One subsystem of AGORA2 Bacteroides vulgatus ERR2230086, a genome-scale metabolic model of Bacteroides vulgatus ERR2230086, version 2.01: 12 reactions and 9 genes.

- Glyceraldehyde 3-phosphate + H+ + Pyruvate -> CO2 + 1-deoxy-D-xylulose 5-phosphate in the cytosol. 1-deoxy-D-xylulose 5-phosphate synthase (EC 4.1.3.37), encoded by ERR2230086.contigs.RAST.CDS.1746 or ERR2230086.contigs.RAST.CDS.2923.
- 1-deoxy-D-xylulose 5-phosphate + H+ + NADPH <-> 2-C-methyl-D-erythritol 4-phosphate + NADP+ in the cytosol. 1-deoxy-D-xylulose reductoisomerase, reversible (EC 1.1.1.267), encoded by ERR2230086.contigs.RAST.CDS.2029.
- 2-C-methyl-D-erythritol 4-phosphate + CTP + H+ -> 4-(cytidine 5-diphospho)-2-C-methyl-D-erythritol + Diphosphate in the cytosol. 2-C-methyl-D-erythritol 4-phosphate cytidylyltransferase (EC 2.7.7.60), encoded by ERR2230086.contigs.RAST.CDS.2473 or ERR2230086.contigs.RAST.CDS.81.
- 4-(cytidine 5-diphospho)-2-C-methyl-D-erythritol + ATP -> 2-phospho-4-(cytidine 5-diphospho)-2-C-methyl-D-erythritol + ADP + H+ in the cytosol. 4-(cytidine 5-diphospho)-2-C-methyl-D-erythritol kinase (EC 2.7.1.148), encoded by ERR2230086.contigs.RAST.CDS.2178.
- 2-phospho-4-(cytidine 5-diphospho)-2-C-methyl-D-erythritol -> 2-C-methyl-D-erythritol 2,4-cyclodiphosphate + CMP in the cytosol. 2-C-methyl-D-erythritol 2,4-cyclodiphosphate synthase (EC 4.6.1.12), encoded by ERR2230086.contigs.RAST.CDS.2016.
- 2-C-methyl-D-erythritol 2,4-cyclodiphosphate + NADH -> 1-hydroxy-2-methyl-2-(E)-butenyl 4-diphosphate + H2O + NAD+ in the cytosol. 2C-methyl-D-erythritol 2,4 cyclodiphosphate dehydratase (EC 1.17.7.1), encoded by ERR2230086.contigs.RAST.CDS.1585.
- 1-hydroxy-2-methyl-2-(E)-butenyl 4-diphosphate + H+ + NADH -> Dimethylallyl diphosphate + H2O + NAD+ in the cytosol. 1-hydroxy-2-methyl-2-(E)-butenyl 4-diphosphate reductase (dmpp) (EC 1.17.1.2), encoded by ERR2230086.contigs.RAST.CDS.2563.
- 1-hydroxy-2-methyl-2-(E)-butenyl 4-diphosphate + H+ + NADPH <-> Dimethylallyl diphosphate + H2O + NADP+ in the cytosol. 4-hydroxy-3-methylbut-2-enyl diphosphate reductase (NADP), reversible (EC 1.17.1.2), encoded by ERR2230086.contigs.RAST.CDS.2563.
- 1-hydroxy-2-methyl-2-(E)-butenyl 4-diphosphate + H+ + NADH -> H2O + Isopentenyl diphosphate + NAD+ in the cytosol. 1-hydroxy-2-methyl-2-(E)-butenyl 4-diphosphate reductase (ipdp) (EC 1.17.1.2), encoded by ERR2230086.contigs.RAST.CDS.2563.
- all-trans-Heptaprenyl diphosphate + Isopentenyl diphosphate -> all-trans-Octaprenyl diphosphate + Diphosphate in the cytosol. all-trans-Heptaprenyltransferase (EC 2.5.1.90), no gene assigned.
- Farnesyl diphosphate + 4 Isopentenyl diphosphate -> all-trans-Heptaprenyl diphosphate + 4 Diphosphate in the cytosol. prenyl transferase (EC 2.5.1.30), no gene assigned.
- 1-hydroxy-2-methyl-2-(E)-butenyl 4-diphosphate + H+ + NADPH -> H2O + Isopentenyl diphosphate + NADP+ in the cytosol. isopentenyl-diphosphateNAD(P)+ oxidoreductase (EC 1.17.1.2), encoded by ERR2230086.contigs.RAST.CDS.2563.

Genes: ERR2230086.contigs.RAST.CDS.2178, ERR2230086.contigs.RAST.CDS.2563, ERR2230086.contigs.RAST.CDS.2029, ERR2230086.contigs.RAST.CDS.1746, ERR2230086.contigs.RAST.CDS.2923, ERR2230086.contigs.RAST.CDS.1585, ERR2230086.contigs.RAST.CDS.2016, ERR2230086.contigs.RAST.CDS.2473, ERR2230086.contigs.RAST.CDS.81

Subsystem: Terpenoid backbone biosynthesis